One subsystem of The Consensus Genome-Scale Metabolic Model of Yeast (SysBioChalmers/workshops), a genome-scale metabolic model of Saccharomyces cerevisiae S288C: 41 reactions and 8 genes.

1. peroxisomal acyl-CoA thioesterase, EC 3.1.2.2
   decanoyl-CoA + H2O => CoA + decanoate + H+  (peroxisome)
   Genes: TES1 [YJR019C]
   MetaNetX MNXR122908

2. peroxisomal acyl-CoA thioesterase, EC 3.1.2.2
   H2O + lauroyl-CoA => CoA + H+ + laurate  (peroxisome)
   Genes: TES1 [YJR019C]
   MetaNetX MNXR122907

3. peroxisomal acyl-CoA thioesterase, EC 3.1.2.2
   H2O + palmitoyl-CoA => CoA + H+ + palmitate  (peroxisome)
   Genes: TES1 [YJR019C]
   KEGG R01274; MetaNetX MNXR99131

4. peroxisomal acyl-CoA thioesterase, EC 3.1.2.2
   H2O + myristoyl-CoA => CoA + H+ + myristate  (peroxisome)
   Genes: TES1 [YJR019C]
   MetaNetX MNXR122906

5. peroxisomal acyl-CoA thioesterase, EC 3.1.2.2
   H2O + stearoyl-CoA => CoA + H+ + stearate  (peroxisome)
   Genes: TES1 [YJR019C]
   KEGG R08174; MetaNetX MNXR99133

6. peroxisomal acyl-CoA thioesterase, EC 3.1.2.2
   H2O + octanoyl-CoA => CoA + H+ + octanoate  (peroxisome)
   Genes: TES1 [YJR019C]
   MetaNetX MNXR99140

7. enoyl-ACP reductase (butanoyl-ACP), EC 1.3.1.104
   H+ + NADPH + trans-but-2-enoyl-ACP => NADP(+) + butanoyl-ACP  (mitochondrion)
   Genes: ETR1 [YBR026C]

8. enoyl-ACP reductase (hexanoyl-ACP), EC 1.3.1.104
   H+ + NADPH + trans-hex-2-enoyl-ACP => NADP(+) + hexanoyl-ACP  (mitochondrion)
   Genes: ETR1 [YBR026C]

9. enoyl-ACP reductase (octanoyl-ACP), EC 1.3.1.104
   H+ + NADPH + trans-oct-2-enoyl-ACP => NADP(+) + octanoyl-ACP  (mitochondrion)
   Genes: ETR1 [YBR026C]

10. elongase I (3-oxotetradecanoyl-CoA), EC 2.3.1.199
   lauroyl-CoA + malonyl-CoA + H+ => CO2 + CoA + 3-oxotetradecanoyl-CoA  (endoplasmic reticulum membrane)
   Genes: ELO1 [YJL196C]
   MetaNetX MNXR122920

11. B-ketoacyl-CoA reductase ((S)-3-hydroxytetradecanoyl-CoA), EC 1.1.1.330
   H+ + 3-oxotetradecanoyl-CoA + NADPH => NADP(+) + (S)-3-hydroxytetradecanoyl-CoA  (endoplasmic reticulum membrane)
   Genes: IFA38 [YBR159W]

12. B-hydroxyacyl-CoA dehydratase (trans-tetradec-2-enoyl-CoA), EC 4.2.1.134
   (S)-3-hydroxytetradecanoyl-CoA <=> H2O + trans-tetradec-2-enoyl-CoA  (endoplasmic reticulum membrane)
   Genes: PHS1 [YJL097W]
   MetaNetX MNXR97891

13. trans-2-enoyl-CoA reductase (n-C14:0CoA), EC 1.3.1.93
   H+ + NADPH + trans-tetradec-2-enoyl-CoA => myristoyl-CoA + NADP(+)  (endoplasmic reticulum membrane)
   Genes: TSC13 [YDL015C]
   MetaNetX MNXR95374

14. elongase I (3-oxopalmitoyl-CoA), EC 2.3.1.199
   malonyl-CoA + H+ + myristoyl-CoA => CO2 + CoA + 3-oxopalmitoyl-CoA  (endoplasmic reticulum membrane)
   Genes: ELO1 [YJL196C]
   MetaNetX MNXR122921

15. B-ketoacyl-CoA reductase ((S)-3-hydroxypalmitoyl-CoA), EC 1.1.1.330
   H+ + 3-oxopalmitoyl-CoA + NADPH => NADP(+) + (S)-3-hydroxypalmitoyl-CoA  (endoplasmic reticulum membrane)
   Genes: IFA38 [YBR159W]

16. B-hydroxyacyl-CoA dehydratase (trans-hexadec-2-enoyl-CoA), EC 4.2.1.134
   (S)-3-hydroxypalmitoyl-CoA <=> H2O + trans-hexadec-2-enoyl-CoA  (endoplasmic reticulum membrane)
   Genes: PHS1 [YJL097W]

17. trans-2-enoyl-CoA reductase (n-C16:0CoA), EC 1.3.1.93
   H+ + NADPH + trans-hexadec-2-enoyl-CoA => palmitoyl-CoA + NADP(+)  (endoplasmic reticulum membrane)
   Genes: TSC13 [YDL015C]

18. elongase II (3-oxooctadecanoyl-CoA), EC 2.3.1.199
   malonyl-CoA + H+ + palmitoyl-CoA => CO2 + CoA + 3-oxooctadecanoyl-CoA  (endoplasmic reticulum membrane)
   Genes: ELO2 [YCR034W]
   MetaNetX MNXR94939

19. B-ketoacyl-CoA reductase (3-hydroxyoctadecanoyl-CoA), EC 1.1.1.330
   H+ + 3-oxooctadecanoyl-CoA + NADPH => NADP(+) + 3-hydroxyoctadecanoyl-CoA  (endoplasmic reticulum membrane)
   Genes: IFA38 [YBR159W]
   MetaNetX MNXR103465

20. B-hydroxyacyl-CoA dehydratase (trans-octadec-2-enoyl-CoA), EC 4.2.1.134
   3-hydroxyoctadecanoyl-CoA <=> H2O + trans-octadec-2-enoyl-CoA  (endoplasmic reticulum membrane)
   Genes: PHS1 [YJL097W]
   MetaNetX MNXR103466

21. trans-2-enoyl-CoA reductase (n-C18:0CoA), EC 1.3.1.93
   H+ + NADPH + trans-octadec-2-enoyl-CoA => stearoyl-CoA + NADP(+)  (endoplasmic reticulum membrane)
   Genes: TSC13 [YDL015C]
   MetaNetX MNXR97895

22. elongase II or III (3-oxoicosanoyl-CoA), EC 2.3.1.199
   malonyl-CoA + H+ + stearoyl-CoA => CO2 + CoA + 3-oxoicosanoyl-CoA  (endoplasmic reticulum membrane)
   Genes: ELO2 [YCR034W] or ELO3 [YLR372W]
   MetaNetX MNXR103450

23. B-ketoacyl-CoA reductase (3-hydroxyicosanoyl-CoA), EC 1.1.1.330
   H+ + 3-oxoicosanoyl-CoA + NADPH => NADP(+) + 3-hydroxyicosanoyl-CoA  (endoplasmic reticulum membrane)
   Genes: IFA38 [YBR159W]
   MetaNetX MNXR103451

24. B-hydroxyacyl-CoA dehydratase (trans-icos-2-enoyl-CoA), EC 4.2.1.134
   3-hydroxyicosanoyl-CoA <=> H2O + trans-icos-2-enoyl-CoA  (endoplasmic reticulum membrane)
   Genes: PHS1 [YJL097W]

25. trans-2-enoyl-CoA reductase (n-C20:0CoA), EC 1.3.1.93
   H+ + NADPH + trans-icos-2-enoyl-CoA => icosanoyl-CoA + NADP(+)  (endoplasmic reticulum membrane)
   Genes: TSC13 [YDL015C]

26. elongase II or III (3-oxodocosanoyl-CoA), EC 2.3.1.199
   malonyl-CoA + H+ + icosanoyl-CoA => CO2 + CoA + 3-oxodocosanoyl-CoA  (endoplasmic reticulum membrane)
   Genes: ELO2 [YCR034W] or ELO3 [YLR372W]

27. B-ketoacyl-CoA reductase (3-hydroxydocosanoyl-CoA), EC 1.1.1.330
   H+ + 3-oxodocosanoyl-CoA + NADPH => NADP(+) + 3-hydroxydocosanoyl-CoA  (endoplasmic reticulum membrane)
   Genes: IFA38 [YBR159W]
   MetaNetX MNXR103455

28. B-hydroxyacyl-CoA dehydratase (trans-docos-2-enoyl-CoA), EC 4.2.1.134
   3-hydroxydocosanoyl-CoA <=> H2O + trans-docos-2-enoyl-CoA  (endoplasmic reticulum membrane)
   Genes: PHS1 [YJL097W]

29. trans-2-enoyl-CoA reductase (n-C22:0CoA), EC 1.3.1.93
   H+ + NADPH + trans-docos-2-enoyl-CoA => docosanoyl-CoA + NADP(+)  (endoplasmic reticulum membrane)
   Genes: TSC13 [YDL015C]

30. elongase II or III (3-oxotetracosanoyl-CoA), EC 2.3.1.199
   malonyl-CoA + H+ + docosanoyl-CoA => CO2 + CoA + 3-oxotetracosanoyl-CoA  (endoplasmic reticulum membrane)
   Genes: ELO2 [YCR034W] or ELO3 [YLR372W]

31. B-ketoacyl-CoA reductase (3-hydroxytetracosanoyl-CoA), EC 1.1.1.330
   H+ + 3-oxotetracosanoyl-CoA + NADPH => NADP(+) + 3-hydroxytetracosanoyl-CoA  (endoplasmic reticulum membrane)
   Genes: IFA38 [YBR159W]
   MetaNetX MNXR103459

32. B-hydroxyacyl-CoA dehydratase (trans-tetracos-2-enoyl-CoA), EC 4.2.1.134
   3-hydroxytetracosanoyl-CoA <=> H2O + trans-tetracos-2-enoyl-CoA  (endoplasmic reticulum membrane)
   Genes: PHS1 [YJL097W]

33. trans-2-enoyl-CoA reductase (n-C24:0CoA), EC 1.3.1.93
   H+ + NADPH + trans-tetracos-2-enoyl-CoA => tetracosanoyl-CoA + NADP(+)  (endoplasmic reticulum membrane)
   Genes: TSC13 [YDL015C]

34. elongase III (3-oxohexacosanoyl-CoA), EC 2.3.1.199
   malonyl-CoA + H+ + tetracosanoyl-CoA => CO2 + CoA + 3-oxohexacosanoyl-CoA  (endoplasmic reticulum membrane)
   Genes: ELO3 [YLR372W]
   MetaNetX MNXR118002

35. B-ketoacyl-CoA reductase ((S)-3-hydroxyhexacosanoyl-CoA), EC 1.1.1.330
   H+ + 3-oxohexacosanoyl-CoA + NADPH => NADP(+) + (S)-3-hydroxyhexacosanoyl-CoA  (endoplasmic reticulum membrane)
   Genes: IFA38 [YBR159W]

36. B-hydroxyacyl-CoA dehydratase (trans-hexacos-2-enoyl-CoA), EC 4.2.1.134
   (S)-3-hydroxyhexacosanoyl-CoA <=> H2O + trans-hexacos-2-enoyl-CoA  (endoplasmic reticulum membrane)
   Genes: PHS1 [YJL097W]

37. trans-2-enoyl-CoA reductase (n-C26:0CoA), EC 1.3.1.93
   H+ + NADPH + trans-hexacos-2-enoyl-CoA => NADP(+) + hexacosanoyl-CoA  (endoplasmic reticulum membrane)
   Genes: TSC13 [YDL015C]
   MetaNetX MNXR118013

38. peroxisomal acyl-CoA thioesterase (4:0), EC 3.1.2.2
   H2O + butanoyl-CoA => CoA + H+ + butyrate  (peroxisome)
   Genes: TES1 [YJR019C]

39. peroxisomal acyl-CoA thioesterase (6:0), EC 3.1.2.2
   H2O + hexanoyl-CoA => CoA + H+ + hexanoate  (peroxisome)
   Genes: TES1 [YJR019C]
   MetaNetX MNXR127520

40. peroxisomal acyl-CoA thioesterase (16:1), EC 3.1.2.2
   H2O + palmitoleoyl-CoA(4-) => CoA + H+ + palmitoleate  (peroxisome)
   Genes: TES1 [YJR019C]
   MetaNetX MNXR116444

41. peroxisomal acyl-CoA thioesterase (18:1), EC 3.1.2.2
   H2O + oleoyl-CoA => CoA + H+ + oleate  (peroxisome)
   Genes: TES1 [YJR019C]
   MetaNetX MNXR111750

Subsystem: Fatty acid elongation